Helicobacter pylori 26695 (Tharos-ux/miscoto_tp): ROS detoxification
Organism: Helicobacter pylori 26695
3 reactions and 5 genes.

1. superoxide dismutase (SPODM), EC 1.15.1.1
   2 H+ + 2 superoxide => O2 + Hydrogen peroxide  (cytosol)
   Genes: 0000000.0.peg.402

2. hydrogen peroxide reductase (thioredoxin) (THIORDXi), EC 1.11.1.7
   Reduced thioredoxin + Hydrogen peroxide => 2 H2O + Oxidized thioredoxin  (cytosol)
   Genes: 0000000.0.peg.1532 or 0000000.0.peg.857

3. hydrogen-peroxide:hydrogen-peroxide oxidoreductase EC:1.11.1.6 (r0010)
   2 Hydrogen peroxide => 2 H2O + O2  (cytosol)
   Genes: 0000000.0.peg.511 or 0000000.0.peg.907

Genes: 0000000.0.peg.402, 0000000.0.peg.1532, 0000000.0.peg.857, 0000000.0.peg.511, 0000000.0.peg.907